Cardiolipin Biosynthesis CL(18:3(6Z,9Z,12Z)/18:3(9Z,12Z,15Z)/20:1(11Z)/22:1(13Z)) (SMP0082064, PW083080)

Organism: Arabidopsis thaliana
Category: Metabolite Pathway / Metabolic

Summary:
Cardiolipin (CL) is an important component of the inner mitochondrial membrane, and it is essential for the optimal function of numerous enzymes that are involved in mitochondrial energy metabolism (Wikipedia). Cardiolipin biosynthesis occurs mainly in the mitochondria. All membrane-localized enzymes are coloured dark green in the image. First, dihydroxyacetone phosphate (or glycerone phosphate) from glycolysis is used by the chloroplastic enzyme glycerol-3-phosphate dehydrogenase [NAD(+)] to synthesize sn-glycerol 3-phosphate. Second, the mitochondrial enzyme glycerol-3-phosphate acyltransferase esterifies an acyl-group to the sn-1 position of sn-glycerol 3-phosphate to form 1-acyl-sn-glycerol 3-phosphate (lysophosphatidic acid or LPA). Third, the enzyme 1-acyl-sn-glycerol-3-phosphate acyltransferase converts LPA into phosphatidic acid (PA or 1,2-diacyl-sn-glycerol 3-phosphate) by esterifying an acyl-group to the sn-2 position of the glycerol backbone. PA is then transferred to the inner mitochondrial membrane to continue cardiolipin synthesis. Fourth, magnesium-dependent phosphatidate cytidylyltransferase catalyzes the conversion of PA into CDP-diacylglycerol. Fifth, CDP-diacylglycerol--glycerol-3-phosphate 3-phosphatidyltransferase synthesizes phosphatidylglycerophosphate (PGP). Sixth, phosphatidylglycerophosphatase and protein-tyrosine phosphatase dephosphorylates PGP to form phosphatidylglycerol (PG). Last, cardiolipin synthase catalyzes the synthesis of cardiolipin by transferring a phosphatidyl group from a second CDP-diacylglycerol to PG. It requires a divalent metal cation cofactor.

Reactions:
1. NADH + Dihydroxyacetone phosphate + Hydrogen Ion => NAD + Glycerol 3-phosphate; catalysed by Glycerol-3-phosphate dehydrogenase [NAD(+)], chloroplastic (DHAPRD)
2. gamma-Linolenoyl-CoA + Glycerol 3-phosphate => Coenzyme A + LPA(18:3(6Z,9Z,12Z)/0:0); catalysed by glycerol-3-phosphate acyltransferase 1 (GPAT1)
3. alpha-Linolenoyl-CoA + LPA(18:3(6Z,9Z,12Z)/0:0) => Coenzyme A + PA(18:3(6Z,9Z,12Z)/18:3(9Z,12Z,15Z)); catalysed by 1-acyl-sn-glycerol-3-phosphate acyltransferase 3 (LPAT3)
4. Transport: PA(18:3(6Z,9Z,12Z)/18:3(9Z,12Z,15Z)) [Mitochondrial Outer Membrane] => PA(18:3(6Z,9Z,12Z)/18:3(9Z,12Z,15Z)) [Mitochondrial Inner Membrane]
5. Cytidine triphosphate + PA(18:3(6Z,9Z,12Z)/18:3(9Z,12Z,15Z)) => CDP-DG(18:3(6Z,9Z,12Z)/18:3(9Z,12Z,15Z)) + Pyrophosphate; catalysed by Phosphatidate cytidylyltransferase 1 (CDS1); EC 2.7.7.41
6. CDP-DG(18:3(6Z,9Z,12Z)/18:3(9Z,12Z,15Z)) + Glycerol 3-phosphate => Cytidine monophosphate + PGP(18:3(6Z,9Z,12Z)/18:3(9Z,12Z,15Z)); catalysed by CDP-diacylglycerol--glycerol-3-phosphate 3-phosphatidyltransferase 1, chloroplastic (PGP1); EC 2.7.8.5
7. Water + PGP(18:3(6Z,9Z,12Z)/18:3(9Z,12Z,15Z)) => PG(18:3(6Z,9Z,12Z)/18:3(9Z,12Z,15Z)) + Phosphate; catalysed by Putative dual specificity protein phosphatase DSP8 (AT2G35680)
8. PG(18:3(6Z,9Z,12Z)/18:3(9Z,12Z,15Z)) + CDP-DG(20:1(11Z)/22:1(13Z)) => CL(18:3(6Z,9Z,12Z)/18:3(9Z,12Z,15Z)/20:1(11Z)/22:1(13Z)) + Cytidine monophosphate; catalysed by Cardiolipin synthase (CMP-forming), mitochondrial (CLS)

Linked pathways:
Glycolysis via Dihydroxyacetone phosphate

Proteins:
Cardiolipin synthase (CMP-forming), mitochondrial (CLS, Q93YW7); Phosphatidate cytidylyltransferase 1 (CDS1, O04928); 1-acyl-sn-glycerol-3-phosphate acyltransferase 3 (LPAT3, Q9SYC8); Putative dual specificity protein phosphatase DSP8 (AT2G35680, Q9ZQP1); glycerol-3-phosphate acyltransferase 1 (GPAT1, Q9SHJ5); CDP-diacylglycerol--glycerol-3-phosphate 3-phosphatidyltransferase 1, chloroplastic (PGP1, O80952); Glycerol-3-phosphate dehydrogenase [NAD(+)] 1, chloroplastic (DHAPRD, Q9SCX9)

Metabolites:
CDP-DG(18:3(6Z,9Z,12Z)/18:3(9Z,12Z,15Z)); CDP-DG(20:1(11Z)/22:1(13Z)); CL(18:3(6Z,9Z,12Z)/18:3(9Z,12Z,15Z)/20:1(11Z)/22:1(13Z)); Coenzyme A; Cytidine monophosphate; Cytidine triphosphate; Dihydroxyacetone phosphate; Glycerol 3-phosphate; Hydrogen Ion; LPA(18:3(6Z,9Z,12Z)/0:0); NAD; NADH; PA(18:3(6Z,9Z,12Z)/18:3(9Z,12Z,15Z)); PG(18:3(6Z,9Z,12Z)/18:3(9Z,12Z,15Z)); PGP(18:3(6Z,9Z,12Z)/18:3(9Z,12Z,15Z)); Phosphate; Pyrophosphate; Water; alpha-Linolenoyl-CoA; gamma-Linolenoyl-CoA

References:
PMID 22409430, PMID 22303259, PMID 9628582, PMID 27862469, PMID 14593172, PMID 12897259, PMID 11130712, PMID 14993207, PMID 9085581, PMID 12068104, PMID 10617197